Streptococcus_ratti_FA-1_=_DSM_20564_SEED_model (opencobra/COBRA.papers): Glutathione metabolism
Organism: Streptococcus ratti
5 reactions and 6 genes.
The model file names no subsystems; reactions are grouped by the subsystem or pathway that their identifiers have in BiGG, VMH, KEGG or MetaCyc, so a group may be only a fragment of its pathway.

1. gamma-L-Glutamyl-L-cysteine:glycine ligase (ADP-forming) (rxn00351_c0), EC 6.3.2.3
   ATP + Glycine + gamma-Glutamylcysteine => ADP + Phosphate + GSH + H+  (cytosol_0)
   Genes: SRA_RS08255

2. glutathione gamma glutamylaminopeptidase (rxn00350_c0), EC 2.3.2.2, 3.4.19.13
   H2O + GSH <=> L-Glutamate + Cys-Gly  (cytosol_0)
   Genes: SRA_RS08575

3. L-Glutamate:L-cysteine gamma-ligase (ADP-forming) (rxn00646_c0), EC 6.3.2.2
   ATP + L-Glutamate + L-Cysteine => ADP + Phosphate + H+ + gamma-Glutamylcysteine  (cytosol_0)
   Genes: SRA_RS08255

4. L cysteinylglycine dipeptidase (rxn00650_c0), EC 3.4.11.1, 3.4.11.2, 3.4.11.23
   H2O + Cys-Gly <=> Glycine + L-Cysteine  (cytosol_0)
   Genes: SRA_RS06610 or SRA_RS01010

5. glutathione:NADP+ oxidoreductase (rxn00086_c0), EC 1.6.4.2, 1.8.1.7
   NADP + 2 GSH <=> NADPH + H+ + Oxidized glutathione  (cytosol_0)
   Genes: SRA_RS03940 or SRA_RS02950